Sulfur metabolism - Bifidobacterium breve 12L
KEGG pathway bbre00920
Organism: Bifidobacterium breve 12L (Prokaryotes > Bacteria > Actinomycetota > Bifidobacterium)
Projected from a reference pathway through KEGG orthologs, so not all of it need apply to this organism.
Class: Metabolism > Energy metabolism

Sulfur is an essential element for life and the metabolism of organic sulfur compounds plays an important role in the global sulfur cycle. Sulfur occurs in various oxidation states ranging from +6 in sulfate to -2 in sulfide (H2S). Sulfate reduction can occur in both an energy consuming assimilatory pathway and an energy producing dissimilatory pathway. The assimilatory pathway, which is found in a wide range of organisms, produces reduced sulfur compounds for the biosynthesis of S-containing amino acids and does not lead to direct excretion of sulfide. In the dissimilatory pathway, which is restricted to obligatory anaerobic bacterial and archaeal lineages, sulfate (or sulfur) is the terminal electron acceptor of the respiratory chain producing large quantities of inorganic sulfide. Both pathways start from the activation of sulfate by reaction with ATP to form adenylyl sulfate (APS). In the assimilatory pathway APS is converted to 3'-phosphoadenylyl sulfate (PAPS) and then reduced to sulfite, and sulfite is further reduced to sulfide by the assimilatory sulfite reductase. In the dissimilatory pathway APS is directly reduced to sulfite, and sulfite is further reduced to sulfide by the dissimilatory sulfite reductase. The capacity for oxidation of sulfur is quite widespread among bacteria and archaea, comprising phototrophs and chemolithoautotrophs. The SOX (sulfur-oxidation) system is a well-known sulfur oxidation pathway and is found in both photosynthetic and non-photosynthetic sulfur-oxidizing bacteria. Green sulfur bacteria and purple sulfur bacteria carry out anoxygenic photosynthesis with reduced sulfur compounds such as sulfide and elemental sulfur, as well as thiosulfate (in some species with the SOX system), as the electron donor for photoautotrophic growth. In some chemolithoautotrophic sulfur oxidizers (such as Thiobacillus denitrificans), it has been suggested that dissimilatory sulfur reduction enzymes operate in the reverse direction, forming a sulfur oxidation pathway from sulfite to APS and then to sulfate.

Reactions
O-Succinyl-L-homoserine + Hydrogen sulfide => Succinate + L-Homocysteine. O-Succinyl-L-homoserine + Hydrogen sulfide <=> L-Homocysteine + Succinate (R01288, EC 2.5.1.48). Catalysed by cystathionine gamma-synthase: B12L_0457.
L-Homoserine => O-Succinyl-L-homoserine. Succinyl-CoA + L-Homoserine <=> CoA + O-Succinyl-L-homoserine (R01777, EC 2.3.1.46). Catalysed by homoserine O-succinyltransferase/O-acetyltransferase: metA (B12L_0255).
